Phenylalanine metabolism in Catenulispora acidiphila (strain DSM 44928 / NRRL B-24433 / NBRC 102108 / JCM 14897)
Subsystem of Path2Models BMID000000141740, a genome-scale metabolic model of Catenulispora acidiphila (strain DSM 44928 / NRRL B-24433 / NBRC 102108 / JCM 14897). It holds 27 reactions and 75 genes.
The model assigns no subsystems; reactions are grouped by the KEGG pathway of their KEGG reaction, so a group may be only a fragment of its pathway. Arrows are two-way because the pipeline did not curate directions.

1. L-Phenylalanine:2-oxoglutarate aminotransferase, EC 2.6.1.1, 2.6.1.24, 2.6.1.42, 2.6.1.5, 2.6.1.57, 2.6.1.58, 2.6.1.60, 2.6.1.7, 2.6.1.9
   2-oxoglutarate + L-phenylalanine <=> keto-phenylpyruvate + L-glutamate  (intracellular)
   Genes: Caci_0158 or Caci_5729 or Caci_6030 or MetaCyc_GI6Z_917_MONOMER or MetaCyc_GI6Z_1966_MONOMER

2. Phenylpyruvate:oxygen oxidoreductase (hydroxylating,decarboxylating), EC 1.13.11.27
   CO(2) + (2-hydroxyphenyl)acetate <=> keto-phenylpyruvate + dioxygen  (intracellular)
   Genes: Caci_1486 or MetaCyc_GI6Z_1502_MONOMER or MetaCyc_GI6Z_3286_MONOMER

3. (2E)-3-(3-hydroxyphenyl)prop-2-enoate,NADH:oxygen oxidoreductase (2-hydroxylating), EC 1.14.13.127
   H(+) + NADH(2-) + 3-coumarate + dioxygen <=> 2,3-dihydroxy-trans-cinnamate + H2O + NAD(+)  (intracellular)
   Genes: Caci_6461

4. Phenylethylalcohol:NAD+ oxidoreductase, EC 1.1.1.1, 1.1.1.90
   H(+) + NADH(2-) + phenylacetaldehyde <=> 2-phenylethanol + NAD(+)  (intracellular)
   Genes: Caci_2709 or Caci_6462

5. trans-cinnamate,NADH:oxygen oxidoreductase (2,3-hydroxylating), EC 1.14.12.19
   H(+) + NADH(2-) + dioxygen + (2E)-3-phenylprop-2-enoate <=> (2E)-3-(cis-5,6-dihydroxycyclohexa-1,3-dien-1-yl)prop-2-enoate + NAD(+)  (intracellular)
   Genes: Caci_2265 or Caci_2641 or Caci_4332

6. 3-(3-hydroxyphenyl)propanoate,NADH:oxygen oxidoreductase (2-hydroxylating), EC 1.14.13.127
   H2O + NAD(+) + 3-(2,3-dihydroxyphenyl)propanoate <=> H(+) + NADH(2-) + 3-(3-hydroxyphenyl)propanoate + dioxygen  (intracellular)
   Genes: Caci_6461

7. 3-phenylpropanoate,NADH:oxygen oxidoreductase (2,3-hydroxylating), EC 1.14.12.19
   H(+) + NADH(2-) + 3-phenylpropionate + dioxygen <=> 3-(cis-5,6-dihydroxycyclohexa-1,3-dienyl)propanoate + NAD(+)  (intracellular)
   Genes: Caci_2265 or Caci_2641 or Caci_4332

8. (S)-3-hydroxyacyl-CoA:NAD+ oxidoreductase, EC 1.1.1.157, 1.1.1.35
   H(+) + NADH(2-) + 3-oxoadipyl-CoA(5-) <=> 3-hydroxyadipyl-CoA + NAD(+)  (intracellular)
   Genes: Caci_1224 or Caci_1237 or Caci_4529 or Caci_6184 or Caci_7013 or Caci_7440 or Caci_5261 or MetaCyc_GI6Z_5291_MONOMER or MetaCyc_GI6Z_6816_MONOMER or MetaCyc_GI6Z_7054_MONOMER

9. (3S)-3-hydroxyacyl-CoA hydro-lyase, EC 4.2.1.17
   H2O + 2,3-didehydroadipoyl-CoA <=> 3-hydroxyadipyl-CoA  (intracellular)
   Genes: Caci_1381 or Caci_4435 or Caci_5303 or Caci_6186 or Caci_5261

10. L-phenylalanine:NAD+ oxidoreductase (deaminating), EC 1.4.1.20, 1.4.1.9
   H2O + NAD(+) + L-phenylalanine <=> H(+) + NADH(2-) + NH4(+) + keto-phenylpyruvate  (intracellular)
   Genes: Caci_0158 or Caci_5729 or Caci_6030

11. Phenylacetaldehyde:NAD+ oxidoreductase, EC 1.2.1.39, 1.2.1.5
   H2O + phenylacetaldehyde + NAD(+) <=> 2 H(+) + NADH(2-) + phenylacetate  (intracellular)
   Genes: MetaCyc_GI6Z_2651_MONOMER

12. acetaldehyde:NAD+ oxidoreductase (CoA-acetylating), EC 1.2.1.10
   H(+) + NADH(2-) + acetyl-CoA(4-) <=> CoA + acetaldehyde + NAD(+)  (intracellular)
   Genes: MetaCyc_GI6Z_804_MONOMER or MetaCyc_GI6Z_805_MONOMER or MetaCyc_GI6Z_1569_MONOMER or MetaCyc_GI6Z_1819_MONOMER or MetaCyc_GI6Z_2147_MONOMER or MetaCyc_GI6Z_2154_MONOMER or MetaCyc_GI6Z_2651_MONOMER or MetaCyc_GI6Z_2736_MONOMER or MetaCyc_GI6Z_4433_MONOMER or MetaCyc_GI6Z_4557_MONOMER or MetaCyc_GI6Z_4915_MONOMER or MetaCyc_GI6Z_5130_MONOMER or MetaCyc_GI6Z_5490_MONOMER or MetaCyc_GI6Z_6503_MONOMER or MetaCyc_GI6Z_7343_MONOMER or MetaCyc_GI6Z_7499_MONOMER or MetaCyc_GI6Z_7856_MONOMER or MetaCyc_GI6Z_7877_MONOMER

13. Phenylacetate:CoA ligase, EC 6.2.1.-, 6.2.1.30
   diphosphate(3-) + AMP + phenylacetyl-CoA(4-) <=> CoA + ATP + phenylacetate  (intracellular)
   Genes: Caci_3322 or Caci_3669 or Caci_6182 or MetaCyc_GI6Z_6221_MONOMER

14. 2-phenylacetamide amidohydrolase, EC 3.5.1.4
   H(+) + H2O + 2-phenylacetamide <=> H(+) + NH4(+) + phenylacetate  (intracellular)
   Genes: Caci_1505 or Caci_2578

15. Phenethylamine:oxygen oxidoreductase (deaminating), EC 1.4.3.21, 1.4.3.22, 1.4.3.4, 1.4.3.6
   H2O + dioxygen + phenylethylamine <=> NH4(+) + hydrogen peroxide + phenylacetaldehyde  (intracellular)
   Genes: Caci_2627 or Caci_7142 or Caci_7453 or MetaCyc_GI6Z_2653_MONOMER

16. L-Phenylalanine:oxygen oxidoreductase (deaminating), EC 1.4.3.2
   H2O + dioxygen + L-phenylalanine <=> NH4(+) + keto-phenylpyruvate + hydrogen peroxide  (intracellular)
   Genes: Caci_0158 or Caci_5729 or Caci_6030

17. L-phenylalanine:pyruvate aminotransferase, EC 2.6.1.58
   pyruvate + L-phenylalanine <=> keto-phenylpyruvate + L-alanine zwitterion  (intracellular)
   Genes: Caci_0158 or Caci_5729 or Caci_6030

18. R09840, EC 3.1.2.-
   H2O + phenylacetyl-CoA(4-) <=> H(+) + CoA + phenylacetate  (intracellular)
   Genes: Caci_4483

19. L-Phenylalanine:oxygen 2-oxidoreductase (decarboxylating), EC 1.11.1.21, 1.11.1.7
   dioxygen + L-phenylalanine <=> CO(2) + 2-phenylacetamide  (intracellular)
   Genes: Caci_4453

20. phenylacetyl-CoA:oxygen oxidoreductase (1,2-epoxidizing), EC 1.14.13.149
   H2O + 2-(1,2-epoxy-1,2-dihydrophenyl)acetyl-CoA + NADP(+) <=> H(+) + dioxygen + phenylacetyl-CoA(4-) + NADPH  (intracellular)
   Genes: Caci_1744 or Caci_1745 or Caci_1746 or Caci_1747 or Caci_1748 or MetaCyc_GI6Z_1764_MONOMER

21. N-Benzoylglycine amidohydrolase, EC 3.5.1.32
   benzoate + glycine <=> N-benzoylglycine + H2O  (intracellular)
   Genes: Caci_1139 or Caci_3698 or Caci_7975 or MetaCyc_GI6Z_1151_MONOMER or MetaCyc_GI6Z_8028_MONOMER

22. S-Adenosyl-L-methionine:caffeoyl-CoA 3-O-methyltransferase, EC 2.1.1.104
   H(+) + S-adenosyl-L-homocysteine + feruloyl-CoA <=> S-adenosyl-L-methionine + caffeoyl-CoA  (intracellular)
   Genes: Caci_4618 or MetaCyc_GI6Z_4648_MONOMER

23. 2-(1,2-epoxy-1,2-dihydrophenyl)acetyl-CoA isomerase, EC 5.3.3.18
   oxepin-CoA <=> 2-(1,2-epoxy-1,2-dihydrophenyl)acetyl-CoA  (intracellular)
   Genes: Caci_7944 or Caci_8753 or MetaCyc_GI6Z_8820_MONOMER

24. Succinyl-CoA:acetyl-CoA C-acyltransferase, EC 2.3.1.-, 2.3.1.16, 2.3.1.174
   CoA + 3-oxoadipyl-CoA(5-) <=> acetyl-CoA(4-) + succinyl-CoA(5-)  (intracellular)
   Genes: Caci_6777

25. R09839
   CoA + 3-oxo-5,6-dehydrosuberyl-CoA <=> acetyl-CoA(4-) + 2,3-didehydroadipoyl-CoA  (intracellular)
   Genes: Caci_7944 or Caci_8753

26. 2-oxepin-2(3H)-ylideneacetyl-CoA hydrolyase, EC 3.7.1.16
   H2O + oxepin-CoA <=> 3-oxo-5,6-dehydrosuberyl-CoA semialdehyde  (intracellular)

27. 3-oxo-5,6-dehydrosuberyl-CoA semialdehyde:NADP+ oxidoreductase, EC 1.17.1.7
   H2O + 3-oxo-5,6-dehydrosuberyl-CoA semialdehyde + NADP(+) <=> 2 H(+) + 3-oxo-5,6-dehydrosuberyl-CoA + NADPH  (intracellular)